AGORA2 Cutibacterium acnes J139: Zeatin biosynthesis
Organism: Cutibacterium acnes J139
3 reactions and 3 genes.

1. 2-Isopentenyl-diphosphate:ATP delta2-isopentenyltransferase (2IPDPIPT)
   ATP + Dimethylallyl diphosphate + H+ <-> Isopentenyladenosine-5-triphosphate + Diphosphate  (cytosol)
   Genes: WP_002512993.1 or HMPREF9206_RS08775

2. O-Acetyl-L-serine acetate-lyase (adding N6-substituted adenine) (ASAL)
   O-Acetyl-L-serine + trans-Zeatin <-> Acetate + H+ + Lupinate  (cytosol)
   Genes: WP_002513958.1

3. 2-Isopentenyl-diphosphate:ADP delta2-isopentenyltransferase (IPDPIPT)
   ADP + Dimethylallyl diphosphate + H+ <-> Isopnetenyladenosine-5-diphosphate + Diphosphate  (cytosol)
   Genes: WP_002512993.1 or HMPREF9206_RS08775

Genes: WP_002512993.1, HMPREF9206_RS08775, WP_002513958.1